L-lysine biosynthesis II in Streptococcus thermophilus JIM 8232
Subsystem of Generated by homology with MetaCyc database (JunGeng/Microbiota-D3), a genome-scale metabolic model of Streptococcus thermophilus JIM 8232. It holds 5 reactions and 5 genes.

1. 4-hydroxy-tetrahydrodipicolinate synthase, EC 4.3.3.7
   L-aspartate 4-semialdehyde + pyruvate -> (2S,4S)-4-hydroxy-2,3,4,5-tetrahydrodipicolinate + H+ + H2O  (system)
   Genes: WP_014608458.1
   Evidence: PMID 20503968

2. 4-hydroxy-tetrahydrodipicolinate reductase, EC 1.17.1.8
   (2S,4S)-4-hydroxy-2,3,4,5-tetrahydrodipicolinate + NADH-P-OR-NOP + H+ -> (S)-2,3,4,5-tetrahydrodipicolinate + NAD(P)+ + H2O  (system)
   Genes: dapB
   Evidence: PMID 4378965

3. diaminopimelate decarboxylase, EC 4.1.1.20
   meso-diaminopimelate + H+ -> CO2 + L-lysine  (system)
   Genes: WP_014621132.1

4. aspartate kinase;aspartokinase, EC 2.7.2.4
   ATP + L-aspartate -> ADP + L-aspartyl-4-phosphate  (system)
   Genes: WP_002949766.1

5. aspartate semialdehyde dehydrogenase;aspartate-beta-semialdehyde dehydrogenase;aspartate-semialdehyde dehydrogenase, EC 1.2.1.11
   L-aspartate 4-semialdehyde + NADP+ + phosphate <-> L-aspartyl-4-phosphate + NADPH + H+  (system)
   Genes: WP_014621738.1